tarmodssss (hongzhonglu/AlphaGEM): Transport [c, ce]
Organism: Saccharomyces cerevisiae S288C
32 reactions and 3 genes.

1. (1->3)-beta-D-glucan transport
   (1->3)-beta-D-glucan [ce] <=> (1->3)-beta-D-glucan [cytosol]

2. choline transport
   choline [ce] <=> choline [cytosol]
   Genes: Q9UT18
   MetaNetX MNXR96693

3. ATP transport, cytoplasm-cell envelope
   ATP [cytosol] <=> ATP [ce]
   MetaNetX MNXR96140

4. ADP transport, cytoplasm-cell envelope
   ADP [cytosol] <=> ADP [ce]
   MetaNetX MNXR95484

5. H+ transport, cytoplasm-cell envelope
   H+ [cytosol] <=> H+ [ce]
   MetaNetX MNXR100765

6. phosphate transport, cytoplasm-cell envelope
   phosphate [cytosol] <=> phosphate [ce]
   Genes: O42885
   MetaNetX MNXR102871

7. sn-glycero-3-phosphocholine transport, cell envelope-cytoplasm
   sn-glycero-3-phosphocholine [ce] <=> sn-glycero-3-phosphocholine [cytosol]
   Genes: O94342
   MetaNetX MNXR99874

8. 1-(sn-glycero-3-phospho)-1D-myo-inositol transport, cell envelope-cytoplasm
   1-(sn-glycero-3-phospho)-1D-myo-inositol [ce] <=> 1-(sn-glycero-3-phospho)-1D-myo-inositol [cytosol]
   Genes: O94342
   MetaNetX MNXR99888

9. palmitate transport, cell envelope-cytoplasm
   palmitate [ce] <=> palmitate [cytosol]
   MetaNetX MNXR99101

10. palmitoleate transport, cell envelope-cytoplasm
   palmitoleate [ce] <=> palmitoleate [cytosol]

11. stearate transport, cell envelope-cytoplasm
   stearate [ce] <=> stearate [cytosol]
   MetaNetX MNXR99109

12. oleate transport, cell envelope-cytoplasm
   oleate [ce] <=> oleate [cytosol]
   MetaNetX MNXR99110

13. icosanoyl-CoA transport, cell envelope-cytoplasm
   icosanoyl-CoA [ce] <=> icosanoyl-CoA [cytosol]

14. docosanoyl-CoA transport, cell envelope-cytoplasm
   docosanoyl-CoA [ce] <=> docosanoyl-CoA [cytosol]

15. tetracosanoyl-CoA transport, cell envelope-cytoplasm
   tetracosanoyl-CoA [ce] <=> tetracosanoyl-CoA [cytosol]
   MetaNetX MNXR137463

16. hexacosanoyl-CoA transport, cell envelope-cytoplasm
   hexacosanoyl-CoA [ce] <=> hexacosanoyl-CoA [cytosol]
   MetaNetX MNXR124347

17. 1-phosphatidyl-1D-myo-inositol 4,5-bisphosphate (1-16:0, 2-16:1) transport, cell envelope-cytoplasm
   1-phosphatidyl-1D-myo-inositol 4,5-bisphosphate (1-16:0, 2-16:1) [ce] <=> 1-phosphatidyl-1D-myo-inositol 4,5-bisphosphate (1-16:0, 2-16:1) [cytosol]

18. 1-phosphatidyl-1D-myo-inositol 4,5-bisphosphate (1-16:1, 2-16:1) transport, cell envelope-cytoplasm
   1-phosphatidyl-1D-myo-inositol 4,5-bisphosphate (1-16:1, 2-16:1) [ce] <=> 1-phosphatidyl-1D-myo-inositol 4,5-bisphosphate (1-16:1, 2-16:1) [cytosol]

19. 1-phosphatidyl-1D-myo-inositol 4,5-bisphosphate (1-18:0, 2-16:1) transport, cell envelope-cytoplasm
   1-phosphatidyl-1D-myo-inositol 4,5-bisphosphate (1-18:0, 2-16:1) [ce] <=> 1-phosphatidyl-1D-myo-inositol 4,5-bisphosphate (1-18:0, 2-16:1) [cytosol]

20. 1-phosphatidyl-1D-myo-inositol 4,5-bisphosphate (1-18:1, 2-16:1) transport, cell envelope-cytoplasm
   1-phosphatidyl-1D-myo-inositol 4,5-bisphosphate (1-18:1, 2-16:1) [ce] <=> 1-phosphatidyl-1D-myo-inositol 4,5-bisphosphate (1-18:1, 2-16:1) [cytosol]

21. 1-phosphatidyl-1D-myo-inositol 4,5-bisphosphate (1-16:0, 2-18:1) transport, cell envelope-cytoplasm
   1-phosphatidyl-1D-myo-inositol 4,5-bisphosphate (1-16:0, 2-18:1) [ce] <=> 1-phosphatidyl-1D-myo-inositol 4,5-bisphosphate (1-16:0, 2-18:1) [cytosol]

22. 1-phosphatidyl-1D-myo-inositol 4,5-bisphosphate (1-16:1, 2-18:1) transport, cell envelope-cytoplasm
   1-phosphatidyl-1D-myo-inositol 4,5-bisphosphate (1-16:1, 2-18:1) [ce] <=> 1-phosphatidyl-1D-myo-inositol 4,5-bisphosphate (1-16:1, 2-18:1) [cytosol]

23. 1-phosphatidyl-1D-myo-inositol 4,5-bisphosphate (1-18:0, 2-18:1) transport, cell envelope-cytoplasm
   1-phosphatidyl-1D-myo-inositol 4,5-bisphosphate (1-18:0, 2-18:1) [ce] <=> 1-phosphatidyl-1D-myo-inositol 4,5-bisphosphate (1-18:0, 2-18:1) [cytosol]

24. 1-phosphatidyl-1D-myo-inositol 4,5-bisphosphate (1-18:1, 2-18:1) transport, cell envelope-cytoplasm
   1-phosphatidyl-1D-myo-inositol 4,5-bisphosphate (1-18:1, 2-18:1) [ce] <=> 1-phosphatidyl-1D-myo-inositol 4,5-bisphosphate (1-18:1, 2-18:1) [cytosol]

25. 1-phosphatidyl-1D-myo-inositol 4-phosphate (1-16:0, 2-16:1) transport, cell envelope-cytoplasm
   1-phosphatidyl-1D-myo-inositol 4-phosphate (1-16:0, 2-16:1) [ce] <=> 1-phosphatidyl-1D-myo-inositol 4-phosphate (1-16:0, 2-16:1) [cytosol]

26. 1-phosphatidyl-1D-myo-inositol 4-phosphate (1-16:1, 2-16:1) transport, cell envelope-cytoplasm
   1-phosphatidyl-1D-myo-inositol 4-phosphate (1-16:1, 2-16:1) [ce] <=> 1-phosphatidyl-1D-myo-inositol 4-phosphate (1-16:1, 2-16:1) [cytosol]

27. 1-phosphatidyl-1D-myo-inositol 4-phosphate (1-18:0, 2-16:1) transport, cell envelope-cytoplasm
   1-phosphatidyl-1D-myo-inositol 4-phosphate (1-18:0, 2-16:1) [ce] <=> 1-phosphatidyl-1D-myo-inositol 4-phosphate (1-18:0, 2-16:1) [cytosol]

28. 1-phosphatidyl-1D-myo-inositol 4-phosphate (1-18:1, 2-16:1) transport, cell envelope-cytoplasm
   1-phosphatidyl-1D-myo-inositol 4-phosphate (1-18:1, 2-16:1) [ce] <=> 1-phosphatidyl-1D-myo-inositol 4-phosphate (1-18:1, 2-16:1) [cytosol]

29. 1-phosphatidyl-1D-myo-inositol 4-phosphate (1-16:0, 2-18:1) transport, cell envelope-cytoplasm
   1-phosphatidyl-1D-myo-inositol 4-phosphate (1-16:0, 2-18:1) [ce] <=> 1-phosphatidyl-1D-myo-inositol 4-phosphate (1-16:0, 2-18:1) [cytosol]

30. 1-phosphatidyl-1D-myo-inositol 4-phosphate (1-16:1, 2-18:1) transport, cell envelope-cytoplasm
   1-phosphatidyl-1D-myo-inositol 4-phosphate (1-16:1, 2-18:1) [ce] <=> 1-phosphatidyl-1D-myo-inositol 4-phosphate (1-16:1, 2-18:1) [cytosol]

31. 1-phosphatidyl-1D-myo-inositol 4-phosphate (1-18:0, 2-18:1) transport, cell envelope-cytoplasm
   1-phosphatidyl-1D-myo-inositol 4-phosphate (1-18:0, 2-18:1) [ce] <=> 1-phosphatidyl-1D-myo-inositol 4-phosphate (1-18:0, 2-18:1) [cytosol]

32. 1-phosphatidyl-1D-myo-inositol 4-phosphate (1-18:1, 2-18:1) transport, cell envelope-cytoplasm
   1-phosphatidyl-1D-myo-inositol 4-phosphate (1-18:1, 2-18:1) [ce] <=> 1-phosphatidyl-1D-myo-inositol 4-phosphate (1-18:1, 2-18:1) [cytosol]

Genes: Q9UT18, O42885, O94342